Pathway: 2-Oxocarboxylic acid metabolism - Methylobacterium tardum
KEGG pathway mtad01210
Organism: Methylobacterium tardum (Prokaryotes > Bacteria > Alphaproteobacteria > Methylobacterium)
Projected from a reference pathway through KEGG orthologs, so not all of it need apply to this organism.
Class: Pathway map

2-Oxocarboxylic acids, also called 2-oxo acids and alpha-keto acids, are the most elementary set of metabolites that includes pyruvate (2-oxopropanoate), 2-oxobutanoate, oxaloacetate (2-oxosuccinate) and 2-oxoglutarate. This diagram illustrates the architecture of chain extension and modification reaction modules for 2-oxocarboxylic acids. The chain extension module RM001 is a tricarboxylic pathway where acetyl-CoA derived carbon is used to extend the chain length by one. The chain modification modules RM002 (including RM032) and RM033, together with a reductive amination step (RC00006 or RC00036), generate basic and branched-chain amino acids, respectively. The modification module RM030 is used in the biosynthesis of glucosinolates, a class of plant secondary metabolites, for conversion to oxime followed by addition of thio-glucose moiety. Furthermore, the chain extension from 2-oxoadipate to 2-oxosuberate is followed by coenzyme B biosynthesis in methonogenic archaea.

Valine/isoleucine biosynthesis, pyruvate => valine / 2-oxobutanoate => isoleucine (module M00019, complete in this genome):
(1) Pyruvate => (S)-2-Acetolactate. (S)-2-Acetolactate + CO2 <=> 2 Pyruvate (R00226, EC 2.2.1.6). Catalysed by acetolactate synthase I/II/III large subunit: M6G65_02030, M6G65_11550, M6G65_12340, M6G65_30720; acetolactate synthase I/III small subunit: ilvN (M6G65_30725).
(2) (S)-2-Acetolactate <=> 3-Hydroxy-3-methyl-2-oxobutanoic acid (R05071, EC 1.1.1.86). Catalysed by ketol-acid reductoisomerase: ilvC (M6G65_30740).
(3) 3-Hydroxy-3-methyl-2-oxobutanoic acid => (R)-2,3-Dihydroxy-3-methylbutanoate. (R)-2,3-Dihydroxy-3-methylbutanoate + NADP+ <=> 3-Hydroxy-3-methyl-2-oxobutanoic acid + NADPH + H+ (R04440, EC 1.1.1.86). Catalysed by ketol-acid reductoisomerase: ilvC.
* Alternative to steps 2-3: (S)-2-Acetolactate => (R)-2,3-Dihydroxy-3-methylbutanoate. (R)-2,3-Dihydroxy-3-methylbutanoate + NADP+ <=> (S)-2-Acetolactate + NADPH + H+ (R04439, EC 1.1.1.86). Catalysed by ketol-acid reductoisomerase: ilvC.
(4) (R)-2,3-Dihydroxy-3-methylbutanoate => 3-Methyl-2-oxobutanoic acid. (R)-2,3-Dihydroxy-3-methylbutanoate <=> 3-Methyl-2-oxobutanoic acid + H2O (R04441, EC 4.2.1.9). Catalysed by dihydroxy-acid dehydratase: ilvD (M6G65_16760).
(5) 3-Methyl-2-oxobutanoic acid <=> L-Valine. L-Valine + 2-Oxoglutarate <=> 3-Methyl-2-oxobutanoic acid + L-Glutamate (R01214, EC 2.6.1.42). Catalysed by branched-chain amino acid aminotransferase: M6G65_19260.
(6) New starting compound: 2-Oxobutanoate => (S)-2-Aceto-2-hydroxybutanoate. Pyruvate + 2-Oxobutanoate <=> (S)-2-Aceto-2-hydroxybutanoate + CO2 (R08648, EC 2.2.1.6). Catalysed by acetolactate synthase I/II/III large subunit: M6G65_02030, M6G65_11550, M6G65_12340, M6G65_30720; acetolactate synthase I/III small subunit: ilvN.
(7) (S)-2-Aceto-2-hydroxybutanoate <=> (R)-3-Hydroxy-3-methyl-2-oxopentanoate (R05069, EC 1.1.1.86). Catalysed by ketol-acid reductoisomerase: ilvC.
(8) (R)-3-Hydroxy-3-methyl-2-oxopentanoate => (R)-2,3-Dihydroxy-3-methylpentanoate. (R)-2,3-Dihydroxy-3-methylpentanoate + NADP+ <=> (R)-3-Hydroxy-3-methyl-2-oxopentanoate + NADPH + H+ (R05068, EC 1.1.1.86). Catalysed by ketol-acid reductoisomerase: ilvC.
(9) (R)-2,3-Dihydroxy-3-methylpentanoate => (S)-3-Methyl-2-oxopentanoic acid. (R)-2,3-Dihydroxy-3-methylpentanoate <=> (S)-3-Methyl-2-oxopentanoic acid + H2O (R05070, EC 4.2.1.9). Catalysed by dihydroxy-acid dehydratase: ilvD.
(10) (S)-3-Methyl-2-oxopentanoic acid <=> L-Isoleucine. L-Isoleucine + 2-Oxoglutarate <=> (S)-3-Methyl-2-oxopentanoic acid + L-Glutamate (R02199, EC 2.6.1.42). Catalysed by branched-chain amino acid aminotransferase: M6G65_19260.

Citrate cycle, first carbon oxidation, oxaloacetate => 2-oxoglutarate (module M00010, complete in this genome):
(1) Oxaloacetate + Acetyl-CoA => Citrate. Citrate + CoA <=> Acetyl-CoA + H2O + Oxaloacetate (R00351, EC 2.3.3.1). Catalysed by citrate synthase: gltA (M6G65_10885), M6G65_15105.
(2) Citrate => Isocitrate. Citrate <=> cis-Aconitate + H2O (R01325, EC 4.2.1.3). Catalysed by aconitate hydratase A / 2-methylisocitrate dehydratase: acnA (M6G65_29560). Then: Isocitrate <=> cis-Aconitate + H2O (R01900, EC 4.2.1.3). Catalysed by aconitate hydratase A / 2-methylisocitrate dehydratase: acnA. Alternatively: Citrate <=> Isocitrate (R01324, EC 4.2.1.3). Catalysed by aconitate hydratase A / 2-methylisocitrate dehydratase: acnA.
(3) Isocitrate => 2-Oxoglutarate. Isocitrate + NADP+ <=> Oxalosuccinate + NADPH + H+ (R01899, EC 1.1.1.42). Catalysed by isocitrate dehydrogenase: M6G65_33055. Then: Oxalosuccinate <=> 2-Oxoglutarate + CO2 (R00268, EC 1.1.1.42). Catalysed by isocitrate dehydrogenase: M6G65_33055. Alternatively: Isocitrate + NADP+ <=> 2-Oxoglutarate + CO2 + NADPH + H+ (R00267, EC 1.1.1.42). Catalysed by isocitrate dehydrogenase: M6G65_33055.

Ornithine biosynthesis, glutamate => ornithine (module M00028, complete in this genome):
(1) L-Glutamate => N-Acetyl-L-glutamate. Acetyl-CoA + L-Glutamate <=> CoA + N-Acetyl-L-glutamate (R00259, EC 2.3.1.1). Catalysed by glutamate N-acetyltransferase / amino-acid N-acetyltransferase: argJ (M6G65_22515); N-acetylglutamate synthase: M6G65_02525.
(2) N-Acetyl-L-glutamate => N-Acetyl-L-glutamate 5-phosphate. ATP + N-Acetyl-L-glutamate <=> ADP + N-Acetyl-L-glutamate 5-phosphate (R02649, EC 2.7.2.8). Catalysed by acetylglutamate kinase: argB (M6G65_03780).
(3) N-Acetyl-L-glutamate 5-phosphate => N-Acetyl-L-glutamate 5-semialdehyde. N-Acetyl-L-glutamate 5-semialdehyde + Orthophosphate + NADP+ <=> N-Acetyl-L-glutamate 5-phosphate + NADPH + H+ (R03443, EC 1.2.1.38). Catalysed by N-acetyl-gamma-glutamyl-phosphate reductase: argC (M6G65_10005).
(4) N-Acetyl-L-glutamate 5-semialdehyde => N-Acetylornithine. N-Acetylornithine + 2-Oxoglutarate <=> N-Acetyl-L-glutamate 5-semialdehyde + L-Glutamate (R02283, EC 2.6.1.11). Catalysed by acetylornithine/N-succinyldiaminopimelate aminotransferase: M6G65_02455.
(5) N-Acetylornithine => L-Ornithine. N-Acetylornithine + H2O <=> Acetate + L-Ornithine (R00669, EC 3.5.1.16). Catalysed by acetylornithine deacetylase: M6G65_05850, argE (M6G65_08365), argE (M6G65_12900). Alternatively: N-Acetylornithine + L-Glutamate <=> L-Ornithine + N-Acetyl-L-glutamate (R02282, EC 2.3.1.35). Catalysed by glutamate N-acetyltransferase / amino-acid N-acetyltransferase: argJ.

Leucine biosynthesis, 2-oxoisovalerate => 2-oxoisocaproate (module M00432, complete in this genome):
(1) 3-Methyl-2-oxobutanoic acid + Acetyl-CoA => alpha-Isopropylmalate. alpha-Isopropylmalate + CoA <=> Acetyl-CoA + 3-Methyl-2-oxobutanoic acid + H2O (R01213, EC 2.3.3.13). Catalysed by 2-isopropylmalate synthase: M6G65_01305.
(2) alpha-Isopropylmalate => (2R,3S)-3-Isopropylmalate. alpha-Isopropylmalate <=> 2-Isopropylmaleate + H2O (R03968, EC 4.2.1.33). Catalysed by 3-isopropylmalate/(R)-2-methylmalate dehydratase large subunit: leuC (M6G65_03045); 3-isopropylmalate/(R)-2-methylmalate dehydratase small subunit: leuD (M6G65_03820). Then: (2R,3S)-3-Isopropylmalate <=> 2-Isopropylmaleate + H2O (R04001, EC 4.2.1.33). Catalysed by 3-isopropylmalate/(R)-2-methylmalate dehydratase large subunit: leuC; 3-isopropylmalate/(R)-2-methylmalate dehydratase small subunit: leuD.
(3) (2R,3S)-3-Isopropylmalate => 4-Methyl-2-oxopentanoate. (2R,3S)-3-Isopropylmalate + NAD+ <=> (2S)-2-Isopropyl-3-oxosuccinate + NADH + H+ (R04426, EC 1.1.1.85). Catalysed by 3-isopropylmalate dehydrogenase: leuB (M6G65_01290), M6G65_17595. Then: 4-Methyl-2-oxopentanoate + CO2 <=> (2S)-2-Isopropyl-3-oxosuccinate (R01652). Non-enzymatic.

Isoleucine biosynthesis, pyruvate => 2-oxobutanoate (module M00535, partly present):
(1) Pyruvate => (R)-2-Methylmalate. Reaction R07399. No gene is listed for this step.
(2) (R)-2-Methylmalate => 2-Methylmaleate. (R)-2-Methylmalate <=> 2-Methylmaleate + H2O (R03896, EC 4.2.1.35). Catalysed by 3-isopropylmalate/(R)-2-methylmalate dehydratase large subunit: leuC; 3-isopropylmalate/(R)-2-methylmalate dehydratase small subunit: leuD.
(3) 2-Methylmaleate => D-erythro-3-Methylmalate. 2-Methylmaleate + H2O <=> D-erythro-3-Methylmalate (R03898, EC 4.2.1.35). Catalysed by 3-isopropylmalate/(R)-2-methylmalate dehydratase large subunit: leuC; 3-isopropylmalate/(R)-2-methylmalate dehydratase small subunit: leuD.
(4) D-erythro-3-Methylmalate => 2-Oxobutanoate. 2-Oxobutanoate + CO2 + NADH + H+ <=> D-erythro-3-Methylmalate + NAD+ (R00994, EC 1.1.1.85). Catalysed by 3-isopropylmalate dehydrogenase: leuB, M6G65_17595.

Further reactions:
* L-Aspartate => 4-Phospho-L-aspartate. ATP + L-Aspartate <=> ADP + 4-Phospho-L-aspartate (R00480, EC 2.7.2.4). Catalysed by aspartate kinase: M6G65_00720.
* 4-Phospho-L-aspartate => L-Aspartate 4-semialdehyde. L-Aspartate 4-semialdehyde + Orthophosphate + NADP+ <=> 4-Phospho-L-aspartate + NADPH + H+ (R02291, EC 1.2.1.11). Catalysed by aspartate-semialdehyde dehydrogenase: M6G65_00650.
* Links 2-Oxoglutarate + L-Phenylalanine and L-Glutamate + Phenylpyruvate. L-Phenylalanine + 2-Oxoglutarate <=> Phenylpyruvate + L-Glutamate (R00694, EC 2.6.1.1). Catalysed by aspartate aminotransferase: M6G65_06070.
* Links 2-Oxoglutarate + L-Tyrosine and L-Glutamate + 3-(4-Hydroxyphenyl)pyruvate. L-Tyrosine + 2-Oxoglutarate <=> 3-(4-Hydroxyphenyl)pyruvate + L-Glutamate (R00734, EC 2.6.1.1). Catalysed by aspartate aminotransferase: M6G65_06070.
* 2-Oxoglutarate => Succinyl-CoA. 2-Oxoglutarate + CoA + NAD+ <=> Succinyl-CoA + CO2 + NADH + H+ (R08549, EC 1.2.1.105). Catalysed by 2-oxoglutarate dehydrogenase E1 component: M6G65_03610; dihydrolipoyl dehydrogenase: lpdA (M6G65_03630), lpdA (M6G65_03975), lpdA (M6G65_19145), M6G65_29000; 2-oxoglutarate dehydrogenase E2 component (dihydrolipoamide succinyltransferase): odhB (M6G65_03620).
* 2-Oxoadipate => Glutaryl-CoA. 2-Oxoadipate + CoA + NAD+ <=> Glutaryl-CoA + CO2 + NADH + H+ (R01933, EC 1.2.1.-). Catalysed by dihydrolipoyl dehydrogenase: lpdA, M6G65_29000; 2-oxoglutarate dehydrogenase E2 component (dihydrolipoamide succinyltransferase): odhB.
* Pyruvate => Acetyl-CoA. Pyruvate + CoA + NAD+ <=> Acetyl-CoA + CO2 + NADH + H+ (R00209, EC 1.2.1.104). Catalysed by pyruvate dehydrogenase E1 component subunit alpha: pdhA (M6G65_03945); pyruvate dehydrogenase E1 component subunit beta: M6G65_03950; pyruvate dehydrogenase E1 component: mdeB (M6G65_19135); dihydrolipoyl dehydrogenase: lpdA, M6G65_29000; pyruvate dehydrogenase E2 component (dihydrolipoyllysine-residue acetyltransferase): M6G65_03965, M6G65_19140.
* 3-Methyl-2-oxobutanoic acid => 2-Methylpropanoyl-CoA. 3-Methyl-2-oxobutanoic acid + CoA + NAD+ <=> 2-Methylpropanoyl-CoA + CO2 + NADH + H+ (R01210, EC 1.2.1.25). Catalysed by 2-oxoisovalerate dehydrogenase E1 component subunit alpha: M6G65_24370; 2-oxoisovalerate dehydrogenase E1 component subunit beta: M6G65_24375; dihydrolipoyl dehydrogenase: lpdA, M6G65_29000; 2-oxoisovalerate dehydrogenase E2 component (dihydrolipoyl transacylase): M6G65_24380.
* 2-Oxobutanoate <=> (S)-2-Aminobutanoate. (S)-2-Aminobutanoate + 2-Oxoglutarate <=> 2-Oxobutanoate + L-Glutamate (R10991, EC 2.6.1.42). Catalysed by branched-chain amino acid aminotransferase: M6G65_19260.
* (S)-3-Methyl-2-oxopentanoic acid => (S)-2-Methylbutanoyl-CoA. (S)-3-Methyl-2-oxopentanoic acid + CoA + NAD+ <=> (S)-2-Methylbutanoyl-CoA + CO2 + NADH + H+ (R03171, EC 1.2.1.25). Catalysed by 2-oxoisovalerate dehydrogenase E1 component subunit alpha: M6G65_24370; 2-oxoisovalerate dehydrogenase E1 component subunit beta: M6G65_24375; dihydrolipoyl dehydrogenase: lpdA, M6G65_29000; 2-oxoisovalerate dehydrogenase E2 component (dihydrolipoyl transacylase): M6G65_24380.
* Oxaloacetate <=> L-Aspartate. L-Aspartate + 2-Oxoglutarate <=> Oxaloacetate + L-Glutamate (R00355, EC 2.6.1.1). Catalysed by aspartate aminotransferase: M6G65_06070.
* alpha-Isopropylmalate => (2R,3S)-3-Isopropylmalate. (2R,3S)-3-Isopropylmalate <=> alpha-Isopropylmalate (R10170, EC 4.2.1.33). Catalysed by 3-isopropylmalate/(R)-2-methylmalate dehydratase large subunit: leuC; 3-isopropylmalate/(R)-2-methylmalate dehydratase small subunit: leuD.
* (2R,3S)-3-Isopropylmalate => 4-Methyl-2-oxopentanoate. (2R,3S)-3-Isopropylmalate + NAD+ <=> 4-Methyl-2-oxopentanoate + CO2 + NADH + H+ (R10052, EC 1.1.1.85). Catalysed by 3-isopropylmalate dehydrogenase: leuB, M6G65_17595.
* 4-Methyl-2-oxopentanoate <=> L-Leucine. L-Leucine + 2-Oxoglutarate <=> 4-Methyl-2-oxopentanoate + L-Glutamate (R01090, EC 2.6.1.42). Catalysed by branched-chain amino acid aminotransferase: M6G65_19260.
* 4-Methyl-2-oxopentanoate => 3-Methylbutanoyl-CoA. 4-Methyl-2-oxopentanoate + CoA + NAD+ <=> 3-Methylbutanoyl-CoA + CO2 + NADH + H+ (R01651, EC 1.2.1.25). Catalysed by 2-oxoisovalerate dehydrogenase E1 component subunit alpha: M6G65_24370; 2-oxoisovalerate dehydrogenase E1 component subunit beta: M6G65_24375; dihydrolipoyl dehydrogenase: lpdA, M6G65_29000; 2-oxoisovalerate dehydrogenase E2 component (dihydrolipoyl transacylase): M6G65_24380.
* L-Alanine <=> Pyruvate. L-Alanine + Glyoxylate <=> Pyruvate + Glycine (R00369, EC 2.6.1.44). Catalysed by alanine-glyoxylate transaminase / serine-glyoxylate transaminase / serine-pyruvate transaminase: M6G65_20455.
* 2-(2'-Methylthio)ethylmalic acid <=> 3-(2'-Methylthio)ethylmalic acid (R08620, EC 4.2.1.170). Catalysed by 3-isopropylmalate/(R)-2-methylmalate dehydratase large subunit: leuC.
* Links 2-Oxo-5-methylthiopentanoic acid and Homomethionine. 2-Oxo-5-methylthiopentanoic acid + L-Amino acid <=> Homomethionine + 2-Oxo acid (R08622, EC 2.6.1.-). Catalysed by branched-chain amino acid aminotransferase: M6G65_19260.
* 2-(3'-Methylthio)propylmalic acid <=> 3-(3'-Methylthio)propylmalic acid (R08624, EC 4.2.1.170). Catalysed by 3-isopropylmalate/(R)-2-methylmalate dehydratase large subunit: leuC.
* Links 2-Oxo-6-methylthiohexanoic acid and Dihomomethionine. 2-Oxo-6-methylthiohexanoic acid + L-Amino acid <=> Dihomomethionine + 2-Oxo acid (R08626, EC 2.6.1.-). Catalysed by branched-chain amino acid aminotransferase: M6G65_19260.
* 2-(4'-Methylthio)butylmalic acid <=> 3-(4'-Methylthio)butylmalic acid (R08628, EC 4.2.1.170). Catalysed by 3-isopropylmalate/(R)-2-methylmalate dehydratase large subunit: leuC.
* 2-(5'-Methylthio)pentylmalic acid <=> 3-(5'-Methylthio)pentylmalic acid (R08634, EC 4.2.1.170). Catalysed by 3-isopropylmalate/(R)-2-methylmalate dehydratase large subunit: leuC.
* 2-(6'-Methylthio)hexylmalic acid <=> 3-(6'-Methylthio)hexylmalic acid (R08641, EC 4.2.1.170). Catalysed by 3-isopropylmalate/(R)-2-methylmalate dehydratase large subunit: leuC.
* 2-(7'-Methylthio)heptylmalic acid <=> 3-(7'-Methylthio)heptylmalic acid (R08645, EC 4.2.1.170). Catalysed by 3-isopropylmalate/(R)-2-methylmalate dehydratase large subunit: leuC.

Modules complete in this genome:
* Valine/isoleucine biosynthesis, pyruvate => valine / 2-oxobutanoate => isoleucine (M00019)
* Ornithine biosynthesis, glutamate => ornithine (M00028)
* Citrate cycle, first carbon oxidation, oxaloacetate => 2-oxoglutarate (M00010)
* Citrate cycle, second carbon oxidation, 2-oxoglutarate => oxaloacetate (M00011)
* Leucine biosynthesis, 2-oxoisovalerate => 2-oxoisocaproate (M00432)
* Pyruvate oxidation, pyruvate => acetyl-CoA (M00307)
